Lactobacillus_plantarum_WCFS1_SEED_model (Waschina/gapseqEval): Reactions with no subsystem (part 1 of 3)
Organism: Lactiplantibacillus plantarum WCFS1
331 reactions and 253 genes.

1. N-Acyl-L-aspartate amidohydrolase (rxn00390_c0), EC 3.5.1.15
   H2O + N-Acyl-L-aspartate ⇌ L-Aspartate + Carboxylic acid  (cytosol_0)
   Genes: fig|220668.9.peg.2194

2. aminopeptidase (rxn12637_c0), EC 3.4.13.18
   H2O + gly-asp-L ⇌ Glycine + L-Aspartate  (cytosol_0)
   Genes: fig|220668.9.peg.213 or fig|220668.9.peg.1344

3. Gly-Phe aminopeptidase (rxn12846_c0), EC 3.4.11.2
   H2O + Gly-Phe ⇌ Glycine + L-Phenylalanine  (cytosol_0)
   Genes: fig|220668.9.peg.213 or fig|220668.9.peg.1344

4. aminopeptidase (rxn12641_c0), EC 3.4.13.18
   H2O + L-alanylglycine ⇌ Glycine + L-Alanine  (cytosol_0)
   Genes: fig|220668.9.peg.213 or fig|220668.9.peg.1344

5. Gly-Try aminopeptidase (rxn12847_c0), EC 3.4.11.2
   H2O + Gly-Tyr ⇌ Glycine + L-Tyrosine  (cytosol_0)
   Genes: fig|220668.9.peg.213 or fig|220668.9.peg.1344

6. aminopeptidase (rxn12646_c0), EC 3.4.13.18
   H2O + Gly-Gln ⇌ Glycine + L-Glutamine  (cytosol_0)
   Genes: fig|220668.9.peg.213 or fig|220668.9.peg.1344

7. Gly-Cys aminopeptidase (rxn12844_c0), EC 3.4.11.2
   H2O + Gly-Cys ⇌ Glycine + L-Cysteine  (cytosol_0)
   Genes: fig|220668.9.peg.213 or fig|220668.9.peg.1344

8. methionyl aminopeptidase (rxn12634_c0)
   H2O + gly-glu-L ⇌ L-Glutamate + Glycine  (cytosol_0)
   Genes: fig|220668.9.peg.213 or fig|220668.9.peg.1344

9. 10-Formyltetrahydrofolate:L-glutamate ligase (ADP-forming) (rxn01210_c0), EC 6.3.2.12, 6.3.2.17
   ATP + L-Glutamate + 10-Formyltetrahydrofolate → ADP + Phosphate + H+ + 10-Formyl-THF-L-glutamate  (cytosol_0)
   Genes: (fig|220668.9.peg.1962 or fig|220668.9.peg.2752) and (fig|220668.9.peg.1962 or fig|220668.9.peg.2752)

10. methionyl aminopeptidase (rxn12640_c0)
   H2O + ala-L-glu-L ⇌ L-Glutamate + L-Alanine  (cytosol_0)
   Genes: fig|220668.9.peg.213 or fig|220668.9.peg.1344

11. 4-Hydroxy-L-glutamate:2-oxoglutarate aminotransferase (rxn02339_c0), EC 2.6.1.23
   2-Oxoglutarate + 4-Hydroxy-L-glutamate ⇌ L-Glutamate + 4-Hydroxy-2-oxoglutarate  (cytosol_0)
   Genes: fig|220668.9.peg.1086 or fig|220668.9.peg.1467 or fig|220668.9.peg.2247 or fig|220668.9.peg.1180 or fig|220668.9.peg.1182 or fig|220668.9.peg.2246

12. ATP:L-glutamate 1-phosphotransferase (rxn00181_c0), EC 2.7.2.13
   ATP + L-Glutamate + H+ ⇌ ADP + L-Glutamyl 1-phosphate  (cytosol_0)
   Genes: fig|220668.9.peg.667

13. GramPositiveBiomass auto biomass (bio1)
   0.00180606 Stearoyllipoteichoic acid (n=24), linked, N-acetyl-D-glucosamine + 0.00180606 glycerol teichoic acid (n=45), linked, unsubstituted + 0.0424026 GTP + 0.00793966 Zn2+ + 0.261005 L-Glutamine + 0.00858713 phosphatidylethanolamine dioctadecanoyl + 0.00180606 Isoheptadecanoyllipoteichoic acid (n=24), linked, glucose substituted + 0.161028 L-Proline + 0.00793966 Spermidine + 0.00793966 Co2+ + 0.00793966 GSH + 0.00793966 Fe2+ + 0.113498 L-Methionine + 0.11104 L-Tyrosine + 0.00858713 Diisoheptadecanoylphosphatidylethanolamine + 41.2914 ATP + 0.00793966 Pyridoxal phosphate + 0.00793966 5-Methyltetrahydrofolate + 0.00180606 glycerol teichoic acid (n=45), linked, glucose substituted + 0.307716 L-Valine + 0.00793966 Mg + 0.00793966 Menaquinone 8 + 0.00793966 Sulfate + 0.00858713 Stearoylcardiolipin (B. subtilis) + 0.00180606 Anteisoheptadecanoyllipoteichoic acid (n=24), linked, N-acetyl-D-glucosamine + 0.216753 L-Serine + 0.0282247 UTP + 0.00793966 Ubiquinone-8 + 0.00858713 Dianteisoheptadecanoylphosphatidylglycerol + 0.00793966 NAD + 0.00180606 Anteisoheptadecanoyllipoteichoic acid (n=24), linked, unsubstituted + 0.00793966 CoA + 0.00793966 NADP + 0.00793966 ACP + 0.00793966 Ca2+ + 0.0119325 dCTP + 0.00793966 fe3 + 0.267561 L-Alanine + 0.00180606 Peptidoglycan polymer (n subunits) + 0.148326 L-Asparagine + 0.0119325 dGTP + 0.00858713 Dianteisoheptadecanoylphosphatidylethanolamine + 0.00180606 glycerol teichoic acid (n=45), linked, D-ala substituted + 0.00793966 Cu2+ + 0.00858713 Isoheptadecanoylcardiolipin (B. subtilis) + 0.34746 L-Leucine + 0.0149425 TTP + 0.0544956 L-Tryptophan + 0.193398 L-Arginine + 0.00858713 Anteisoheptadecanoylcardiolipin (B. subtilis) + 41.257 H+ + 0.270429 L-Isoleucine + 0.00858713 Phosphatidylglycerol dioctadecanoyl + RNA transcription + 0.148326 L-Aspartate + DNA replication + 0.00793966 TPP + 0.00793966 Tetrahydrofolate + 0.00793966 K+ + 0.00858713 Diisoheptadecanoylphosphatidylglycerol + 0.323695 L-Lysine + 0.0261242 CTP + 0.186842 L-Threonine + 0.00793966 Calomide + 0.00793966 2-Demethylmenaquinone 8 + 0.00180606 Stearoyllipoteichoic acid (n=24), linked, glucose substituted + 0.00793966 10-Formyltetrahydrofolate + 0.00180606 Isoheptadecanoyllipoteichoic acid (n=24), linked, unsubstituted + Protein biosynthesis + 0.00793966 S-Adenosyl-L-methionine + 0.261005 L-Glutamate + 0.00180606 Bactoprenyl diphosphate + 0.00793966 Cl- + 0.409331 Glycine + 0.00793966 Putrescine + 0.00180606 Anteisoheptadecanoyllipoteichoic acid (n=24), linked, glucose substituted + 0.00180606 Isoheptadecanoyllipoteichoic acid (n=24), linked, N-acetyl-D-glucosamine + 0.0819482 L-Histidine + 0.056954 L-Cysteine + 0.176189 L-Phenylalanine + 0.00180606 Isoheptadecanoyllipoteichoic acid (n=24), linked, D-alanine substituted + 0.0149425 dATP + 0.00180606 Stearoyllipoteichoic acid (n=24), linked, D-alanine substituted + 0.00793966 Siroheme + 0.00793966 Riboflavin + 0.00180606 tcam + 0.00793966 Mn2+ + 0.00180606 Stearoyllipoteichoic acid (n=24), linked, unsubstituted + 0.00180606 Anteisoheptadecanoyllipoteichoic acid (n=24), linked, D-alanine substituted + 0.00793966 Heme + 0.00793966 FAD → 0.00722423 Peptidoglycan polymer (n-1 subunits) + 45.354 H2O + 41.257 ADP + 0.00793966 Cobinamide + 0.00793966 apo-ACP + Biomass + 0.184896 PPi + 0.00793966 Dimethylbenzimidazole + 41.2491 Phosphate  (cytosol_0)

14. Teichoic acid (glucose substituted) export (rxn10195_c0), EC 3.6.3.40
   Prenol-45n teichoic acid-glucose substituted + Peptidoglycan polymer (n-1 subunits) ⇌ H+ + Undecaprenylphosphate + glycerol teichoic acid (n=45), linked, glucose substituted  (cytosol_0)
   Genes: fig|220668.9.peg.292 and fig|220668.9.peg.291

15. Teichoic acid (unsubstituted) export (rxn10194_c0), EC 3.6.3.40
   Prenol-45n teichoic acid + Peptidoglycan polymer (n-1 subunits) ⇌ H+ + Undecaprenylphosphate + glycerol teichoic acid (n=45), linked, unsubstituted  (cytosol_0)
   Genes: fig|220668.9.peg.292 and fig|220668.9.peg.291

16. Teichoic acid (D-alanine substituted) export (rxn10196_c0), EC 3.6.3.40
   Prenol-45n teichoic acid-alanine substituted + Peptidoglycan polymer (n-1 subunits) ⇌ H+ + Undecaprenylphosphate + glycerol teichoic acid (n=45), linked, D-ala substituted  (cytosol_0)
   Genes: fig|220668.9.peg.292 and fig|220668.9.peg.291

17. Peptidoglycan subunit synthesis (rxn10199_c0)
   Undecaprenyl-diphospho-N-acetylmuramoyl--N-acetylglucosamine-L-ala-D-glu-meso-2-6-diaminopimeloyl-D-ala-D-ala + Peptidoglycan polymer (n-1 subunits) ⇌ Bactoprenyl diphosphate + Peptidoglycan polymer (n subunits)  (cytosol_0)
   Genes: fig|220668.9.peg.1185 or fig|220668.9.peg.1477

18. methionyl aminopeptidase (rxn12644_c0)
   H2O + ala-L-Thr-L ⇌ L-Alanine + L-Threonine  (cytosol_0)
   Genes: fig|220668.9.peg.213 or fig|220668.9.peg.1344

19. aminopeptidase (rxn12639_c0), EC 3.4.13.18
   H2O + Ala-Gln ⇌ L-Alanine + L-Glutamine  (cytosol_0)
   Genes: fig|220668.9.peg.213 or fig|220668.9.peg.1344

20. aminopeptidase (rxn12633_c0), EC 3.4.13.18
   H2O + ala-L-asp-L ⇌ L-Alanine + L-Aspartate  (cytosol_0)
   Genes: fig|220668.9.peg.213 or fig|220668.9.peg.1344

21. aminopeptidase (rxn12642_c0), EC 3.4.13.18
   H2O + Ala-His ⇌ L-Alanine + L-Histidine  (cytosol_0)
   Genes: fig|220668.9.peg.213 or fig|220668.9.peg.1344

22. methionyl aminopeptidase (rxn12636_c0)
   H2O + H+ + met-L-ala-L ⇌ L-Alanine + L-Methionine  (cytosol_0)
   Genes: fig|220668.9.peg.213 or fig|220668.9.peg.1344

23. aminopeptidase (rxn12635_c0), EC 3.4.13.18
   H2O + Gly-Met ⇌ Glycine + L-Methionine  (cytosol_0)
   Genes: fig|220668.9.peg.213 or fig|220668.9.peg.1344

24. Gly-Leu aminopeptidase (rxn12845_c0), EC 3.4.11.2
   H2O + Gly-Leu ⇌ Glycine + L-Leucine  (cytosol_0)
   Genes: fig|220668.9.peg.213 or fig|220668.9.peg.1344

25. Glycodeoxycholate amidohydrolase (rxn03094_c0), EC 3.5.1.24
   H2O + Glycodeoxycholate ⇌ Glycine + Deoxycholate  (cytosol_0)
   Genes: fig|220668.9.peg.1675

26. methionyl aminopeptidase (rxn12645_c0)
   H2O + gly-asn-L ⇌ Glycine + L-Asparagine  (cytosol_0)
   Genes: fig|220668.9.peg.213 or fig|220668.9.peg.1344

27. Taurodeoxycholate amidohydrolase (rxn03095_c0), EC 3.5.1.24
   H2O + Taurodeoxycholate ⇌ Taurine + Deoxycholate  (cytosol_0)
   Genes: fig|220668.9.peg.1675

28. L-Histidinol:NAD+ oxidoreductase (rxn00859_c0), EC 1.1.1.23
   H2O + 2 NAD + L-Histidinol ⇌ 2 NADH + 3 H+ + L-Histidine  (cytosol_0)
   Genes: fig|220668.9.peg.2150

29. thiazole phosphate synthesis (rxn09310_c0)
   ATP + L-Tyrosine + L-Cysteine + 1-deoxy-D-xylulose5-phosphate → H2O + CO2 + PPi + AMP + L-Alanine + 2 H+ + 4-Methyl-5--2-phosphoethyl-thiazole + 4-Hydroxy-benzylalcohol  (cytosol_0)
   Genes: unknown genes and fig|220668.9.peg.1843 and unknown genes

30. O-Succinyl-L-homoserine succinate-lyase (adding cysteine) (rxn01816_c0), EC 2.5.1.48
   Succinate + H+ + Cystathionine ⇌ L-Cysteine + O-Succinyl-L-homoserine  (cytosol_0)
   Genes: fig|220668.9.peg.2209

31. O-Acylcarnitine acylhydrolase (rxn06062_c0), EC 3.1.1.28
   H2O + O-Acylcarnitine ⇌ Carboxylic acid + H+ + Carnitine  (cytosol_0)
   Genes: fig|220668.9.peg.1874

32. rxn07056 (rxn07056_c0), EC 3.5.1.1, 3.5.1.12, 3.5.1.19
   H2O + Amide ⇌ NH3 + Carboxylic acid  (cytosol_0)
   Genes: fig|220668.9.peg.54 or fig|220668.9.peg.2161 or fig|220668.9.peg.2803 or fig|220668.9.peg.2947

33. palmitoyl-lipoteichoic acid synthesis (n=24), linked, glucose substituted (rxn10298_c0), EC 2.4.1.52
   24 UDP-glucose + Palmitoyllipoteichoic acid (n=24), linked, unsubstituted ⇌ 24 UDP + Palmitoyllipoteichoic acid (n=24), linked, glucose substituted  (cytosol_0)
   Genes: fig|220668.9.peg.1104 or fig|220668.9.peg.1106 or fig|220668.9.peg.1099 or fig|220668.9.peg.1105

34. Acyl carrier protein acetyltransferase (rxn05457_c0)
   CoA + Myristoyl-ACP ⇌ Myristoyl-CoA + ACP  (cytosol_0)
   Genes: fig|220668.9.peg.1412

35. stearyl-ACP:[acyl-carrier-protein] transferase (rxn05459_c0), EC 2.3.1.3
   CoA + H+ + Octodecanoyl-ACP ⇌ strcoa + ACP  (cytosol_0)
   Genes: fig|220668.9.peg.1412

36. 13-methyl-tetra-decanoyl-ACP:[acyl-carrier-protein] transferase (rxn05453_c0), EC 2.3.1.0
   CoA + 2 H+ + 13-methyl-tetra-decanoyl-ACP ⇌ fa3coa + ACP  (cytosol_0)
   Genes: fig|220668.9.peg.1412

37. 2-methylbutanoyl-CoA:[acyl-carrier-protein] transferase (rxn05358_c0), EC 2.3.1.0
   2-Methylbutyryl-CoA + ACP ⇌ CoA + H+ + 2-methylbutyryl-ACP  (cytosol_0)
   Genes: fig|220668.9.peg.1412

38. 4-methyl-3-oxo-hexanoyl-ACP:malonyl-[acyl-carrier-protein] C-acyltransferase (decarboxylating) (rxn05359_c0), EC 2.3.1.0
   Malonyl-acyl-carrierprotein- + 2-methylbutyryl-ACP → CO2 + ACP + 4-methyl-3-oxo-hexanoyl-ACP  (cytosol_0)
   Genes: fig|220668.9.peg.1414 and (fig|220668.9.peg.1410 or fig|220668.9.peg.492)

39. 2-methylpropionyl-CoA:[acyl-carrier-protein] transferase (rxn05408_c0), EC 2.3.1.0
   Isobutyryl-CoA + ACP ⇌ CoA + H+ + isobutyryl-ACP  (cytosol_0)
   Genes: fig|220668.9.peg.1412

40. 2-methylpropionyl-ACP:malonyl-[acyl-carrier-protein] C-acyltransferase (decarboxylating) (rxn05409_c0), EC 2.3.1.0
   Malonyl-acyl-carrierprotein- + isobutyryl-ACP → CO2 + ACP + 4-methyl-3-oxo-pentanoyl-ACP  (cytosol_0)
   Genes: (fig|220668.9.peg.1410 or fig|220668.9.peg.492) and fig|220668.9.peg.1414

41. 14-methyl-hexa-decanoyl-ACP:[acyl-carrier-protein] transferase (rxn05452_c0), EC 2.3.1.0
   CoA + 2 H+ + 14-methyl-hexa-decanoyl-ACP ⇌ fa12coa + ACP  (cytosol_0)
   Genes: fig|220668.9.peg.1412

42. anteisoheptadecanoyl-1-acylglycerol-3-phosphate O-acyltransferase (rxn10215_c0), EC 2.3.1.51
   fa12coa + 1-anteisoheptadecanoyl-sn-glycerol 3-phosphate → 1,2-dianteisoheptadecanoyl-sn-glycerol 3-phosphate + H+ + CoA  (cytosol_0)
   Genes: unknown gene

43. anteisoheptadecanoyl-phosphatidate cytidylyltransferase (rxn10221_c0), EC 2.7.7.41
   CTP + 1,2-dianteisoheptadecanoyl-sn-glycerol 3-phosphate ⇌ PPi + H+ + CDP-1,2-dianteisoheptadecanoylglycerol  (cytosol_0)
   Genes: fig|220668.9.peg.1735

44. anteisoheptadecanoyl-CDPdiacylglycerol:sn-glycerol-3-phosphate 3-phosphatidyltransferase (rxn10260_c0), EC 2.7.8.5
   Glycerol-3-phosphate + CDP-1,2-dianteisoheptadecanoylglycerol ⇌ CMP + Dianteisoheptadecanoylphosphatidylglycerophosphate  (cytosol_0)
   Genes: fig|220668.9.peg.1947

45. anteisoheptadecanoyl-Phosphatidylglycerophosphate phosphohydrolase (rxn10266_c0), EC 3.1.3.27
   H2O + Dianteisoheptadecanoylphosphatidylglycerophosphate → Phosphate + Dianteisoheptadecanoylphosphatidylglycerol + H+  (cytosol_0)
   Genes: unknown gene

46. anteisoheptadecanoyl-cardiolipin synthase (rxn10338_c0)
   2 Dianteisoheptadecanoylphosphatidylglycerol → Anteisoheptadecanoylcardiolipin (B. subtilis) + Glycerol  (cytosol_0)
   Genes: unknown gene

47. Glycerophosphodiester phosphodiesterase (Glycerophosphoglycerol) (rxn08669_c0), EC 3.1.4.46
   H2O + Glycerophosphoglycerol ⇌ H+ + Glycerol-3-phosphate + Glycerol  (cytosol_0)
   Genes: fig|220668.9.peg.1329 or fig|220668.9.peg.1120 or fig|220668.9.peg.2169

48. isopentadecanoyl-CDPdiacylglycerol:sn-glycerol-3-phosphate 3-phosphatidyltransferase (rxn10262_c0), EC 2.7.8.5
   Glycerol-3-phosphate + CDP-1,2-diisopentadecanoylglycerol ⇌ CMP + Diisopentadecanoylphosphatidylglycerophosphate  (cytosol_0)
   Genes: fig|220668.9.peg.1947

49. Lysophospholipase L2 (2-acylglycerophosphotidate, n-C12:0) (rxn08817_c0), EC 3.1.1.5
   H2O + 2-dodecanoyl-sn-glycerol 3-phosphate ⇌ 2 H+ + Glycerol-3-phosphate + ddca  (cytosol_0)
   Genes: fig|220668.9.peg.1133

50. Lysophospholipase L1 (2-acylglycerophosphotidate, n-C12:0) (periplasm) (rxn08796_c0), EC 3.1.1.5
   H2O + 1-dodecanoyl-sn-glycerol 3-phosphate ⇌ H+ + Glycerol-3-phosphate + ddca  (cytosol_0)
   Genes: fig|220668.9.peg.1133

51. Lysophospholipase L2 (2-acylglycerophosphotidate, n-C18:1) (rxn08823_c0), EC 3.1.1.5
   H2O + 2-octadec-11-enoyl-sn-glycerol 3-phosphate ⇌ 2 H+ + Glycerol-3-phosphate + octadecenoate  (cytosol_0)
   Genes: fig|220668.9.peg.1133

52. Lysophospholipase L1 (2-acylglycerophosphotidate, n-C18:1) (periplasm) (rxn08802_c0), EC 3.1.1.5
   H2O + 1-octadec-11-enoyl-sn-glycerol 3-phosphate ⇌ 2 H+ + Glycerol-3-phosphate + octadecenoate  (cytosol_0)
   Genes: fig|220668.9.peg.1133

53. anteisopentadecanoyl-CDPdiacylglycerol:sn-glycerol-3-phosphate 3-phosphatidyltransferase (rxn10263_c0), EC 2.7.8.5
   Glycerol-3-phosphate + CDP-1,2-dianteisopentadecanoylglycerol ⇌ CMP + Dianteisopentadecanoylphosphatidylglycerophosphate  (cytosol_0)
   Genes: fig|220668.9.peg.1947

54. Lysophospholipase L1 (2-acylglycerophosphotidate, n-C16:0) (periplasm) (rxn08799_c0), EC 3.1.1.5
   H2O + 1-hexadecanoyl-sn-glycerol 3-phosphate ⇌ 2 H+ + Glycerol-3-phosphate + Palmitate  (cytosol_0)
   Genes: fig|220668.9.peg.1133

55. Phosphatidylglycerol synthase (n-C16:0) (rxn09111_c0), EC 2.7.8.5
   Glycerol-3-phosphate + CDP-1,2-dihexadecanoylglycerol ⇌ CMP + Phosphatidylglycerophosphate dihexadecanoyl  (cytosol_0)
   Genes: fig|220668.9.peg.1947

56. Phosphatidylglycerol synthase (n-C18:1) (rxn09114_c0), EC 2.7.8.5
   Glycerol-3-phosphate + CDP-1,2-dioctadec-11-enoylglycerol ⇌ CMP + Phosphatidylglycerophosphate dioctadec-11-enoyl  (cytosol_0)
   Genes: fig|220668.9.peg.1947

57. Lysophospholipase L2 (2-acylglycerophosphotidate, n-C18:0) (rxn08822_c0), EC 3.1.1.5
   H2O + 2-octadecanoyl-sn-glycerol 3-phosphate ⇌ 2 H+ + Glycerol-3-phosphate + ocdca  (cytosol_0)
   Genes: fig|220668.9.peg.1133

58. Lysophospholipase L1 (2-acylglycerophosphotidate, n-C18:0) (periplasm) (rxn08801_c0), EC 3.1.1.5
   H2O + 1-octadecanoyl-sn-glycerol 3-phosphate ⇌ H+ + Glycerol-3-phosphate + ocdca  (cytosol_0)
   Genes: fig|220668.9.peg.1133

59. isohexadecanoyl-CDPdiacylglycerol:sn-glycerol-3-phosphate 3-phosphatidyltransferase (rxn10264_c0), EC 2.7.8.5
   Glycerol-3-phosphate + CDP-1,2-diisohexadecanoylglycerol ⇌ CMP + Diisohexadecanoylphosphatidylglycerophosphate  (cytosol_0)
   Genes: fig|220668.9.peg.1947

60. Lysophospholipase L2 (2-acylglycerophosphotidate, n-C16:1) (rxn08821_c0), EC 3.1.1.5
   H2O + 2-hexadec-9-enoyl-sn-glycerol 3-phosphate ⇌ 2 H+ + Glycerol-3-phosphate + hexadecenoate  (cytosol_0)
   Genes: fig|220668.9.peg.1133

61. Phosphatidylglycerol synthase (n-C18:0) (rxn09113_c0), EC 2.7.8.5
   Glycerol-3-phosphate + CDP-1,2-dioctadecanoylglycerol ⇌ CMP + Phosphatidylglycerophosphate dioctadecanoyl  (cytosol_0)
   Genes: fig|220668.9.peg.1947

62. Lysophospholipase L2 (2-acylglycerophosphotidate, n-C16:0) (rxn08820_c0), EC 3.1.1.5
   H2O + 2-hexadecanoyl-sn-glycerol 3-phosphate ⇌ 2 H+ + Glycerol-3-phosphate + Palmitate  (cytosol_0)
   Genes: fig|220668.9.peg.1133

63. Phosphatidylglycerol synthase (n-C14:1) (rxn09110_c0), EC 2.7.8.5
   Glycerol-3-phosphate + CDP-1,2-ditetradec-7-enoylglycerol ⇌ CMP + Phosphatidylglycerophosphate ditetradec-7-enoyl  (cytosol_0)
   Genes: fig|220668.9.peg.1947

64. Lysophospholipase L2 (2-acylglycerophosphotidate, n-C14:0) (rxn08818_c0), EC 3.1.1.5
   H2O + 2-tetradecanoyl-sn-glycerol 3-phosphate ⇌ 2 H+ + Glycerol-3-phosphate + Myristic acid  (cytosol_0)
   Genes: fig|220668.9.peg.1133

65. Phosphatidylglycerol synthase (n-C14:0) (rxn09109_c0), EC 2.7.8.5
   Glycerol-3-phosphate + CDP-1,2-ditetradecanoylglycerol ⇌ CMP + Phosphatidylglycerophosphate ditetradecanoyl  (cytosol_0)
   Genes: fig|220668.9.peg.1947

66. isoheptadecanoyl-CDPdiacylglycerol:sn-glycerol-3-phosphate 3-phosphatidyltransferase (rxn10259_c0), EC 2.7.8.5
   Glycerol-3-phosphate + CDP-1,2-diisoheptadecanoylglycerol ⇌ CMP + Diisoheptadecanoylphosphatidylglycerophosphate  (cytosol_0)
   Genes: fig|220668.9.peg.1947

67. isoheptadecanoyl-Phosphatidylglycerophosphate phosphohydrolase (rxn10265_c0), EC 3.1.3.27
   Diisoheptadecanoylphosphatidylglycerophosphate + H2O → H+ + Phosphate + Diisoheptadecanoylphosphatidylglycerol  (cytosol_0)
   Genes: unknown gene

68. isoheptadecanoyl-cardiolipin synthase (rxn10337_c0)
   2 Diisoheptadecanoylphosphatidylglycerol → Isoheptadecanoylcardiolipin (B. subtilis) + Glycerol  (cytosol_0)
   Genes: unknown gene

69. Lysophospholipase L1 (2-acylglycerophosphotidate, n-C16:1) (periplasm) (rxn08800_c0), EC 3.1.1.5
   H2O + 1-hexadec-9-enoyl-sn-glycerol 3-phosphate ⇌ 2 H+ + Glycerol-3-phosphate + hexadecenoate  (cytosol_0)
   Genes: fig|220668.9.peg.1133

70. isotetradecanoyl-CDPdiacylglycerol:sn-glycerol-3-phosphate 3-phosphatidyltransferase (rxn10261_c0), EC 2.7.8.5
   Glycerol-3-phosphate + CDP-1,2-diisotetradecanoylglycerol ⇌ CMP + Diisotetradecanoylphosphatidylglycerophosphate  (cytosol_0)
   Genes: fig|220668.9.peg.1947

71. Lysophospholipase L1 (2-acylglycerophosphotidate, n-C14:0) (periplasm) (rxn08797_c0), EC 3.1.1.5
   H2O + 1-tetradecanoyl-sn-glycerol 3-phosphate ⇌ H+ + Glycerol-3-phosphate + Myristic acid  (cytosol_0)
   Genes: fig|220668.9.peg.1133

72. Phosphatidylglycerol synthase (n-C12:0) (rxn09108_c0), EC 2.7.8.5
   Glycerol-3-phosphate + CDP-1,2-didodecanoylglycerol ⇌ CMP + Phosphatidylglycerophosphate didodecanoyl  (cytosol_0)
   Genes: fig|220668.9.peg.1947

73. Phosphatidylglycerol synthase (n-C16:1) (rxn09112_c0), EC 2.7.8.5
   Glycerol-3-phosphate + CDP-1,2-dihexadec-9-enoylglycerol ⇌ CMP + Phosphatidylglycerophosphate dihexadec-9-enoyl  (cytosol_0)
   Genes: fig|220668.9.peg.1947

74. anteisoheptadecanoyl-glycerol-3-phosphate O-acyltransferase (rxn10206_c0), EC 2.3.1.15
   Glycerol-3-phosphate + fa12coa → CoA + 1-anteisoheptadecanoyl-sn-glycerol 3-phosphate  (cytosol_0)
   Genes: unknown gene

75. isoheptadecanoyl-glycerol-3-phosphate O-acyltransferase (rxn10205_c0), EC 2.3.1.15
   Glycerol-3-phosphate + fa11coa → 1-isoheptadecanoyl-sn-glycerol 3-phosphate + CoA  (cytosol_0)
   Genes: unknown gene

76. isoheptadecanoyl-1-acylglycerol-3-phosphate O-acyltransferase (rxn10214_c0), EC 2.3.1.51
   1-isoheptadecanoyl-sn-glycerol 3-phosphate + fa11coa → CoA + 1,2-diisoheptadecanoyl-sn-glycerol 3-phosphate + H+  (cytosol_0)
   Genes: unknown gene

77. isoheptadecanoyl-phosphatidate cytidylyltransferase (rxn10220_c0), EC 2.7.7.41
   CTP + 1,2-diisoheptadecanoyl-sn-glycerol 3-phosphate ⇌ PPi + H+ + CDP-1,2-diisoheptadecanoylglycerol  (cytosol_0)
   Genes: fig|220668.9.peg.1735

78. isoheptadecanoyl-CDPdiacylglycerol-serine O-phosphatidyltransferase (rxn10226_c0), EC 2.7.8.8
   L-Serine + CDP-1,2-diisoheptadecanoylglycerol → CMP + 2 H+ + Diisoheptadecanoylphosphatidylserine  (cytosol_0)
   Genes: unknown gene

79. isoheptadecanoyl-phosphatidylserine decarboxylase (rxn10232_c0), EC 4.1.1.65
   2 H+ + Diisoheptadecanoylphosphatidylserine → Diisoheptadecanoylphosphatidylethanolamine + CO2  (cytosol_0)
   Genes: unknown gene

80. isoheptadecanoyl-phosphatidic acid phosphatase (rxn10238_c0), EC 3.1.3.4
   H2O + 1,2-diisoheptadecanoyl-sn-glycerol 3-phosphate → 1,2-Diisoheptadecanoyl-sn-glycerol + Phosphate + H+  (cytosol_0)
   Genes: unknown gene

81. isoheptadecanoyl-UDP-glucosyltransferase (monoglucosyl) (rxn10283_c0)
   1,2-Diisoheptadecanoyl-sn-glycerol + UDP-glucose → UDP + Monoglucosyl-1,2 diisoheptadecanoylglycerol  (cytosol_0)
   Genes: unknown gene

82. isoheptadecanoyl-UDP-glucosyltransferase (diglucosyl) (rxn10274_c0)
   Monoglucosyl-1,2 diisoheptadecanoylglycerol + UDP-glucose → Diglucosyl-1,2 diisoheptadecanoylglycerol + UDP  (cytosol_0)
   Genes: unknown gene

83. isoheptadecanoyl-lipoteichoic acid synthesis (n=24), linked, unsubstituted (rxn10292_c0), EC 2.7.8.12
   Diglucosyl-1,2 diisoheptadecanoylglycerol + 24 CDPglycerol → Isoheptadecanoyllipoteichoic acid (n=24), linked, unsubstituted + 24 CMP + 24 H+  (cytosol_0)
   Genes: unknown gene

84. isoheptadecanoyl-lipoteichoic acid synthesis (n=24), linked, glucose substituted (rxn10301_c0), EC 2.4.1.52
   24 UDP-glucose + Isoheptadecanoyllipoteichoic acid (n=24), linked, unsubstituted ⇌ 24 UDP + Isoheptadecanoyllipoteichoic acid (n=24), linked, glucose substituted  (cytosol_0)
   Genes: fig|220668.9.peg.1104 or fig|220668.9.peg.1099 or fig|220668.9.peg.1105 or fig|220668.9.peg.1106

85. isoheptadecanoyl-lipoteichoic acid synthesis (n=24), unlinked, D-alanine substituted (rxn10319_c0)
   24 ATP + 24 D-Alanine + Isoheptadecanoyllipoteichoic acid (n=24), linked, unsubstituted → 24 PPi + 24 AMP + 48 H+ + Isoheptadecanoyllipoteichoic acid (n=24), linked, D-alanine substituted  (cytosol_0)
   Genes: fig|220668.9.peg.1703

86. isoheptadecanoyl-lipoteichoic acid synthesis (n=24), linked, N-acetylglucosamine substituted (rxn10310_c0), EC 2.7.8.-
   Isoheptadecanoyllipoteichoic acid (n=24), linked, unsubstituted + 24 UDP-N-acetylglucosamine → 24 UDP + Isoheptadecanoyllipoteichoic acid (n=24), linked, N-acetyl-D-glucosamine  (cytosol_0)
   Genes: unknown gene

87. Lysophospholipase L2 (2-acylglycerophosphoethanolamine, n-C14:0) (rxn08839_c0), EC 3.1.1.5
   H2O + 2-Acyl-sn-glycero-3-phosphoethanolamine tetradecanoyl ⇌ H+ + Glycerophosphoethanolamine + Myristic acid  (cytosol_0)
   Genes: fig|220668.9.peg.1133

88. Lysophospholipase L1 (2-acylglycerophosphoethanolamine, n-C16:1) (periplasm) (rxn08807_c0), EC 3.1.1.5
   H2O + 1-Acyl-sn-glycero-3-phosphoethanolamine hexadec-9-enoyl ⇌ H+ + Glycerophosphoethanolamine + hexadecenoate  (cytosol_0)
   Genes: fig|220668.9.peg.1133

89. Lysophospholipase L2 (2-acylglycerophosphoethanolamine, n-C12:0) (rxn08838_c0), EC 3.1.1.5
   H2O + 2-Acyl-sn-glycero-3-phosphoethanolamine dodecanoyl ⇌ H+ + Glycerophosphoethanolamine + ddca  (cytosol_0)
   Genes: fig|220668.9.peg.1133

90. Lysophospholipase L1 (2-acylglycerophosphoethanolamine, n-C18:1) (periplasm) (rxn08809_c0), EC 3.1.1.5
   H2O + L-2-Lysophosphatidylethanolamine ⇌ H+ + Glycerophosphoethanolamine + octadecenoate  (cytosol_0)
   Genes: fig|220668.9.peg.1133

91. Lysophospholipase L2 (2-acylglycerophosphoethanolamine, n-C16:0) (rxn08841_c0), EC 3.1.1.5
   H2O + 2-Acyl-sn-glycero-3-phosphoethanolamine (n-C16:0) ⇌ H+ + Palmitate + Glycerophosphoethanolamine  (cytosol_0)
   Genes: fig|220668.9.peg.1133

92. Lysophospholipase L1 (2-acylglycerophosphoglycerol, n-C16:0) (periplasm) (rxn08813_c0), EC 3.1.1.5
   H2O + 1-Acyl-sn-glycero-3-phosphoglycerol hexadecanoyl ⇌ H+ + Palmitate + Glycerophosphoglycerol  (cytosol_0)
   Genes: fig|220668.9.peg.1133

93. Lysophospholipase L2 (2-acylglycerophosphoglycerol, n-C16:0) (rxn08848_c0), EC 3.1.1.5
   H2O + 2-Acyl-sn-glycero-3-phosphoglycerol hexadecanoyl ⇌ H+ + Palmitate + Glycerophosphoglycerol  (cytosol_0)
   Genes: fig|220668.9.peg.1133

94. Lysophospholipase L1 (2-acylglycerophosphoethanolamine, n-C16:0) (periplasm) (rxn08806_c0), EC 3.1.1.5
   H2O + 1-Acyl-sn-glycero-3-phosphoethanolamine hexadecanoyl ⇌ H+ + Palmitate + Glycerophosphoethanolamine  (cytosol_0)
   Genes: fig|220668.9.peg.1133

95. Lysophospholipase L2 (2-acylglycerophosphoethanolamine, n-C18:1) (rxn08844_c0), EC 3.1.1.5
   H2O + 2-Acyl-sn-glycero-3-phosphoethanolamine octadec-11-enoyl ⇌ H+ + Glycerophosphoethanolamine + octadecenoate  (cytosol_0)
   Genes: fig|220668.9.peg.1133

96. Lysophospholipase L2 (2-acylglycerophosphoethanolamine, n-C18:0) (rxn08843_c0), EC 3.1.1.5
   H2O + 2-Acyl-sn-glycero-3-phosphoethanolamine (n-C18:0) ⇌ H+ + Glycerophosphoethanolamine + ocdca  (cytosol_0)
   Genes: fig|220668.9.peg.1133

97. Lysophospholipase L1 (2-acylglycerophosphoethanolamine, n-C14:0) (periplasm) (rxn08804_c0), EC 3.1.1.5
   H2O + 1-Acyl-sn-glycero-3-phosphoethanolamine tetradecanoyl ⇌ H+ + Glycerophosphoethanolamine + Myristic acid  (cytosol_0)
   Genes: fig|220668.9.peg.1133

98. Lysophospholipase L1 (2-acylglycerophosphoethanolamine, n-C12:0) (periplasm) (rxn08803_c0), EC 3.1.1.5
   H2O + 1-Acyl-sn-glycero-3-phosphoethanolamine dodecanoyl ⇌ H+ + Glycerophosphoethanolamine + ddca  (cytosol_0)
   Genes: fig|220668.9.peg.1133

99. Lysophospholipase L1 (2-acylglycerophosphoethanolamine, n-C14:1) (periplasm) (rxn08805_c0), EC 3.1.1.5
   H2O + 1-Acyl-sn-glycero-3-phosphoethanolamine tetradec-7-enoyl ⇌ H+ + Glycerophosphoethanolamine + tetradecenoate  (cytosol_0)
   Genes: fig|220668.9.peg.1133

100. Lysophospholipase L2 (2-acylglycerophosphoethanolamine, n-C16:1) (rxn08842_c0), EC 3.1.1.5
   H2O + 2-Acyl-sn-glycero-3-phosphoethanolamine hexadec-9-enoyl ⇌ H+ + Glycerophosphoethanolamine + hexadecenoate  (cytosol_0)
   Genes: fig|220668.9.peg.1133

101. Lysophospholipase L1 (2-acylglycerophosphoglycerol, n-C16:1) (periplasm) (rxn08814_c0), EC 3.1.1.5
   H2O + 1-Acyl-sn-glycero-3-phosphoglycerol hexadec-9-enoyl ⇌ H+ + Glycerophosphoglycerol + hexadecenoate  (cytosol_0)
   Genes: fig|220668.9.peg.1133

102. Lysophospholipase L2 (2-acylglycerophosphoglycerol, n-C12:0) (rxn08845_c0), EC 3.1.1.5
   H2O + 2-Acyl-sn-glycero-3-phosphoglycerol dodecanoyl ⇌ H+ + ddca + Glycerophosphoglycerol  (cytosol_0)
   Genes: fig|220668.9.peg.1133

103. Lysophospholipase L1 (2-acylglycerophosphoglycerol, n-C12:0) (periplasm) (rxn08810_c0), EC 3.1.1.5
   H2O + 1-Acyl-sn-glycero-3-phosphoglycerol dodecanoyl ⇌ H+ + ddca + Glycerophosphoglycerol  (cytosol_0)
   Genes: fig|220668.9.peg.1133

104. Lysophospholipase L1 (2-acylglycerophosphoglycerol, n-C18:0) (periplasm) (rxn08815_c0), EC 3.1.1.5
   H2O + 1-Acyl-sn-glycero-3-phosphoglycerol octadecanoyl ⇌ H+ + ocdca + Glycerophosphoglycerol  (cytosol_0)
   Genes: fig|220668.9.peg.1133

105. Lysophospholipase L2 (2-acylglycerophosphoglycerol, n-C18:0) (rxn08850_c0), EC 3.1.1.5
   H2O + 2-Acyl-sn-glycero-3-phosphoglycerol octadecanoyl ⇌ H+ + ocdca + Glycerophosphoglycerol  (cytosol_0)
   Genes: fig|220668.9.peg.1133